One subsystem of Path2Models BMID000000140598, a genome-scale metabolic model of Natranaerobius thermophilus (strain ATCC BAA-1301 / DSM 18059 / JW/NM-WN-LF): 1 reaction and 1 gene.
The model assigns no subsystems; reactions are grouped by the KEGG pathway of their KEGG reaction, so a group may be only a fragment of its pathway. Arrows are two-way because the pipeline did not curate directions.

- indole + D-glyceraldehyde 3-phosphate ⇌ (1S,2R)-1-C-(indol-3-yl)glycerol 3-phosphate(2-) in the intracellular. (1S,2R)-1-C-(indol-3-yl)glycerol 3-phosphate D-glyceraldehyde-3-phosphate-lyase (EC 4.1.2.8, 4.2.1.20), encoded by MetaCyc_GHRL_746_MONOMER. KEGG R02340.

Subsystem: Benzoxazinoid biosynthesis